Lactobacillus plantarum subsp. plantarum ATCC 14917 = JCM 1149 = CGMCC 1.2437 (Tjmoutinho/Lactobacillus): Valine, leucine and isoleucine degradation
Organism: Lactiplantibacillus plantarum subsp. plantarum ATCC 14917 = JCM 1149 = CGMCC 1.2437
3 reactions and 1 gene.
The model file names no subsystems; reactions are grouped by the subsystem or pathway that their identifiers have in BiGG, VMH, KEGG or MetaCyc, so a group may be only a fragment of its pathway.

reaction | equation | compartment | EC | gene rule | PMID
rxn01575_c: L-Isoleucine:2-oxoglutarate aminotransferase | 2-Oxoglutarate + L-Isoleucine <=> L-Glutamate + 3MOP | cytosol | 2.6.1.42 | 525338_._16_._peg_._576 | -
rxn00903_c: L-Valine:2-oxoglutarate aminotransferase | 2-Oxoglutarate + L-Valine <=> L-Glutamate + 3-Methyl-2-oxobutanoate | cytosol | 2.6.1.42, 2.6.1.6 | 525338_._16_._peg_._576 | -
rxn00806_c: L-Leucine:2-oxoglutarate aminotransferase | 2-Oxoglutarate + L-Leucine <=> L-Glutamate + 4MOP | cytosol | 2.6.1.42, 2.6.1.6, 2.6.1.67 | 525338_._16_._peg_._576 | -